Reactions with no subsystem in an organism or community that the file does not name
Subsystem of bg11-EX_photon_e:478.046-control_7h_30Context_Model (extrevaro/e-merlin), a genome-scale metabolic model of an organism or community that the file does not name. It holds 1 reaction and 2 genes.

1. Ferredoxin thioredoxin reductase, EC 1.8.7.2
   2 H+ + 2 Reduced ferredoxin + Oxidized thioredoxin => 2 Oxidized ferredoxin + Reduced thioredoxin  (cytosol)
   Genes: SGL_RS14680 and SGL_RS14935